Pathway: Limonene and pinene degradation - Klebsiella pneumoniae Kp52.145
KEGG pathway kpnk00903
Organism: Klebsiella pneumoniae Kp52.145 (Prokaryotes > Bacteria > Enterobacteria > Klebsiella)
The steps and any description are KEGG's general ones. This genome's genes are matched to them by orthology.
Class: Metabolism > Metabolism of terpenoids and polyketides

[Genes]
paaF (BN49_2536): highly similar to probable enoyl-CoA hydratase PaaF from Escherichia coli strain K12 (sp|P76082) [K01692; EC 4.2.1.17]
fadB (BN49_4499): highly similar to 3-hydroxyacyl-CoA dehydrogenase from Klebsiella pneumoniae subsp. pneumoniae strain ATCC 700721 - MGH 78578 (sp|A6TGM4) [K01825; EC 1.1.1.35, 4.2.1.17, 5.1.2.3, 5.3.3.8]
fadJ (BN49_3940): highly similar to fatty acid oxidation complex subunit alpha from Klebsiella pneumoniae subsp. pneumoniae strain ATCC 700721 - MGH 78578 (sp|A6TC19) [K01782; EC 1.1.1.35, 4.2.1.17, 5.1.2.3]
